Path2Models BMID000000140324: Taurine and hypotaurine metabolism
Organism: Thermoproteus uzoniensis (strain 768-20)
1 reaction and 3 genes.
The model assigns no subsystems; reactions are grouped by the KEGG pathway of their KEGG reaction, so a group may be only a fragment of its pathway. Arrows are two-way because the pipeline did not curate directions.

- H2O + NAD(+) + L-glutamate <-> H(+) + NADH(2-) + NH4(+) + 2-oxoglutarate in the intracellular. L-glutamate:NAD+ oxidoreductase (deaminating) (EC 1.4.1.2, 1.4.1.3, 1.4.1.4), encoded by TUZN_RS02705 [TUZN_0565] or TUZN_RS07180 [TUZN_1489] or TUZN_RS08495 [TUZN_1756].

Genes: TUZN_RS02705, TUZN_RS07180, TUZN_RS08495